NAD metabolism in Bacillus cereus VDM034
Subsystem of AGORA2 Bacillus cereus VDM034, a genome-scale metabolic model of Bacillus cereus VDM034, version 2.01. It holds 18 reactions and 29 genes.

1. L-aspartate oxidase (ASPO1), EC 1.4.3.16
   L-aspartate + Water + O2 => Hydrogen peroxide + Ammonium + Oxaloacetate  (cytosol)
   Genes: WP_002190769.1 or IKO_RS18325

2. L-aspartate oxidase (ASPO5), EC 1.4.3.16
   L-aspartate + Fumarate => proton + Iminoaspartate + Succinate  (cytosol)

3. quinolinate synthase (QULNS), EC 4.1.99.-
   Dihydroxyacetone phosphate + Iminoaspartate => 2 Water + hydrogenphosphate + quinolinate(2-)  (cytosol)
   Genes: 1053248.3.3785.peg

4. Nicotinate-Nucleotide Diphosphorylase (Carboxylating) (NNDPR), EC 2.4.2.19
   2 proton + 5-Phospho-alpha-D-ribose 1-diphosphate + quinolinate(2-) => Carbon dioxide + Nicotinate D-ribonucleotide + Diphosphate  (cytosol)
   Genes: 1053248.3.3786.peg

5. Nicotinate-Nucleotide Adenylyltransferase (NNATr), EC 2.7.7.1, 2.7.7.18
   ATP + proton + Nicotinate D-ribonucleotide => Deamino-NAD+ + Diphosphate  (cytosol)
   Genes: 1053248.3.3696_4.peg

6. NAD synthase (nh3) (NADS1), EC 6.3.1.5, 6.3.5.1
   ATP + Deamino-NAD+ + Ammonium => AMP + proton + Nicotinamide adenine dinucleotide + Diphosphate  (cytosol)
   Genes: 1053248.3.1451.peg

7. Nicotinate-nucleotide dimethylbenzimidazole phosphoribosyltransferase (NNDMBRT), EC 2.4.2.21
   5,6-Dimethylbenzimidazole + Nicotinate D-ribonucleotide => N1-(5-Phospho-alpha-D-ribosyl)-5,6-dimethylbenzimidazole + proton + Nicotinate  (cytosol)

8. NAPRTase (NAPRT), EC 2.4.2.11
   proton + Nicotinate + 5-Phospho-alpha-D-ribose 1-diphosphate => Nicotinate D-ribonucleotide + Diphosphate  (cytosol)
   Genes: WP_002015597.1 or IKO_RS19515 or WP_002010465.1 or IKO_RS00510

9. Nicotinate D-Ribonucleotide Phosphohydrolase (NT5C), EC 3.1.3.-, 3.1.3.5
   Water + Nicotinate D-ribonucleotide => Nicotinate D-ribonucleoside + hydrogenphosphate  (cytosol)
   Genes: IKO_RS16690

10. nucleotide phosphatase (NP1_r), EC 2.4.2.1
   proton + Nicotinate + alpha-D-Ribose 1-phosphate <=> Nicotinate D-ribonucleoside + hydrogenphosphate  (cytosol)
   Genes: (IKO_RS20730 or IKO_RS04805 or IKO_RS16620) or (WP_000110704.1 or WP_001078443.1)

11. Nicotinamide-D-Ribonucleotide Amidohydrolase (r0527), EC 3.5.1.42
   Water + NMN <=> Ammonium + Nicotinate D-ribonucleotide  (cytosol)
   Genes: IKO_RS11935 or IKO_RS12770 or WP_002190156.1 or WP_002168241.1 or WP_002190036.1 or IKO_RS10480

12. L-aspartate oxidase (ASPO6), EC 1.4.3.16
   L-aspartate + O2 => Hydrogen peroxide + proton + Iminoaspartate  (cytosol)
   Genes: 1053248.3.3787.peg

13. NAD Kinase (NADK), EC 2.7.1.23
   ATP + Nicotinamide adenine dinucleotide => ADP + proton + Nicotinamide adenine dinucleotide phosphate  (cytosol)
   Genes: WP_002188761.1 or IKO_RS03435

14. NAD kinase (dTTP) (NADK2), EC 2.7.1.23
   dTTP + Nicotinamide adenine dinucleotide => dTDP + proton + Nicotinamide adenine dinucleotide phosphate  (cytosol)
   Genes: WP_002188761.1 or IKO_RS03435

15. nicotinamide-nucleotide adenylyltransferase (NMNAT), EC 2.7.7.1, 2.7.7.18
   ATP + proton + NMN => Nicotinamide adenine dinucleotide + Diphosphate  (cytosol)
   Genes: IKO_RS17540 or IKO_RS17865

16. NMN phosphatase (NMNPH), EC 3.1.3.2
   ADP + proton + NMN => ATP + N-Ribosylnicotinamide  (cytosol)
   Genes: IKO_RS15215

17. Purine-Nucleoside Phosphorylase (PNP), EC 2.4.2.-, 2.4.2.1
   hydrogenphosphate + N-Ribosylnicotinamide <=> proton + Nicotinamide + alpha-D-Ribose 1-phosphate  (cytosol)
   Genes: (IKO_RS16620 or IKO_RS04805 or IKO_RS20730) or IKO_RS16620 or (WP_000110704.1 or WP_001078443.1)

18. nicotinamidase (NNAM), EC 3.5.1.19
   Water + Nicotinamide => Nicotinate + Ammonium  (cytosol)
   Genes: IKO_RS08170